fluoroacetate and fluorothreonine biosynthesis in an organism or community that the file does not name
Subsystem of Cecum.out.p_ctg.gfa.seq.fa.len.linear.fa.bin.762 (ParkinsonLab/ChickenGIT_modeling), a genome-scale metabolic model of an organism or community that the file does not name. It holds 11 reactions and 3 genes.

- Phosphate + Adenosine <-> Adenine + Ribose 1-phosphate in the cytosol. Adenosine:phosphate alpha-D-ribosyltransferase (EC 2.4.2.1), encoded by sequence_1_405783_406499. KEGG R01561; MetaNetX MNXR103343.
- Phosphate + Deoxyadenosine <-> Adenine + deoxyribose-1-phosphate in the cytosol. Deoxyadenosine:orthophosphate ribosyltransferase (EC 2.4.2.1), encoded by sequence_1_405783_406499. KEGG R02557; MetaNetX MNXR103344.
- Phosphate + Deoxyguanosine <-> Guanine + deoxyribose-1-phosphate in the cytosol. Deoxyguanosine:orthophosphate ribosyltransferase (EC 2.4.2.2, 2.4.2.4), encoded by sequence_1_405783_406499 or sequence_2_256305_257504 or sequence_2_257623_258822. KEGG R01969; MetaNetX MNXR103346.
- Phosphate + Guanosine <-> Ribose 1-phosphate + Guanine in the cytosol. guanosine:phosphate alpha-D-ribosyltransferase (EC 2.4.2.1), encoded by sequence_1_405783_406499. KEGG R02147; MetaNetX MNXR103345.
- Phosphate + Inosine <-> Ribose 1-phosphate + HYXN in the cytosol. inosine:phosphate alpha-D-ribosyltransferase (EC 2.4.2.1), encoded by sequence_1_405783_406499. KEGG R01863; MetaNetX MNXR103347.
- Phosphate + Deoxyinosine <-> deoxyribose-1-phosphate + HYXN in the cytosol. Deoxyinosine:orthophosphate ribosyltransferase (EC 2.4.2.2, 2.4.2.4), encoded by sequence_1_405783_406499 or sequence_2_256305_257504 or sequence_2_257623_258822. KEGG R02748; MetaNetX MNXR103348.
- Phosphate + Deoxyuridine <-> Uracil + deoxyribose-1-phosphate in the cytosol. deoxyuridine:orthophosphate 2-deoxy-D-ribosyltransferase (EC 2.4.2.2, 2.4.2.4), encoded by sequence_1_405783_406499 or sequence_2_256305_257504 or sequence_2_257623_258822. KEGG R02484; MetaNetX MNXR97818.
- Phosphate + Nebularine <-> Ribose 1-phosphate + Purine in the cytosol. purine-nucleoside:phosphate ribosyltransferase (EC 2.4.2.1), encoded by sequence_1_405783_406499. KEGG R08368; MetaNetX MNXR103350.
- Phosphate + N-Ribosylnicotinamide -> H+ + Ribose 1-phosphate + Nicotinamide in the cytosol. N-Ribosylnicotinamide:orthophosphate ribosyltransferase (EC 2.4.2.1), encoded by sequence_1_405783_406499. KEGG R02294; MetaNetX MNXR103048.
- Phosphate + Nicotinate D-ribonucleoside -> H+ + Ribose 1-phosphate + Niacin in the cytosol. Nicotinate D-ribonucleoside:orthophosphate ribosyltransferase (EC 2.4.2.1), encoded by sequence_1_405783_406499. KEGG R02295; MetaNetX MNXR102011.
- Phosphate + Xanthosine -> Ribose 1-phosphate + XAN in the cytosol. Xanthosine:orthophosphate ribosyltransferase (EC 2.4.2.1), encoded by sequence_1_405783_406499. KEGG R02297; MetaNetX MNXR103349.